yeast-GEM (sys-bio/antimony): Nucleotide Salvage Pathway
Organism: an organism or community that the file does not name
86 reactions and 41 genes.
The model file names no subsystems; reactions are grouped by the subsystem or pathway that their identifiers have in BiGG, VMH, KEGG or MetaCyc, so a group may be only a fragment of its pathway.

reaction | equation | compartment | EC | gene rule | PMID
r_0036: 3',5'-cyclic-nucleotide phosphodiesterase | 3',5'-cyclic GMP + H2O → GMP + H+ | cytoplasm | 3.1.4.53 | PDE2 | -
r_0528: guanylate kinase | ATP + GMP → ADP + GDP | cytoplasm | 2.7.4.8 | GUK1 | -
r_1619: 5'-nucleotidase (GMP) | GMP + H2O → guanosine + phosphate | cytoplasm | - | PHM8 | 23670538
r_0949: guanosine phosphorylase | guanosine + phosphate ⇌ alpha-D-ribose 1-phosphate(2-) + guanine | cytoplasm | 2.4.2.1 | PNP1 | 23670538
r_0951: inosine phosphorylase | inosine + phosphate ⇌ alpha-D-ribose 1-phosphate(2-) + hypoxanthine | cytoplasm | 2.4.2.1 | PNP1 | 23670538
r_2031: pyrimidine-nucleoside phosphorylase (uracil) | phosphate + uridine ⇌ alpha-D-ribose 1-phosphate(2-) + uracil | cytoplasm | - | - | -
r_1074: uracil phosphoribosyltransferase | PRPP + uracil → diphosphate + UMP | cytoplasm | 2.4.2.9 | FUR1 | -
r_0078: 5'-nucleotidase (UMP) | H2O + UMP → phosphate + uridine | cytoplasm | 3.1.3.- | PHM8 or SDT1 | 11934891, 23670538
r_1077: uridine kinase (ATP:uridine) | ATP + uridine → ADP + H+ + UMP | cytoplasm | 2.7.1.48 | DAS2 or URK1 | -
r_1072: UMP kinase | ATP + UMP → ADP + UDP | cytoplasm | 2.7.4.14 | URA6 | -
r_1078: uridine kinase (GTP:uridine) | GTP + uridine → GDP + H+ + UMP | cytoplasm | 2.7.1.48 | DAS2 or URK1 | -
r_0562: hypoxanthine phosphoribosyltransferase (Hypoxanthine) | hypoxanthine + PRPP → diphosphate + IMP | cytoplasm | 2.4.2.8 | HPT1 | -
r_0077: 5'-nucleotidase (IMP) | H2O + IMP → inosine + phosphate | cytoplasm | 3.1.3.99 | ISN1 | 12735798
r_1850: insosine kinase | ATP + inosine → ADP + H+ + IMP | cytoplasm | - | - | -
r_0526: guanine deaminase | guanine + H+ + H2O → 9H-xanthine + ammonium | cytoplasm | 3.5.4.3 | GUD1 | 15565584
r_1091: xanthine phosphoribosyltransferase | 9H-xanthine + PRPP → diphosphate + xanthosine-5-phosphate | cytoplasm | 2.4.2.- | XPT1 | -
r_1620: 5'-nucleotidase (XMP) | H2O + xanthosine-5-phosphate → phosphate + xanthosine | cytoplasm | - | - | -
r_0527: guanine phosphoribosyltransferase | guanine + PRPP → diphosphate + GMP | cytoplasm | 2.4.2.8 | HPT1 | -
r_1821: guanosine kinase | ATP + guanosine → ADP + GMP + H+ | cytoplasm | - | - | -
r_0076: 5'-nucleotidase (CMP) | CMP + H2O → cytidine + phosphate | cytoplasm | 3.1.3.- | PHM8 or SDT1 | 11934891, 23670538
r_0314: cytidine deaminase | cytidine + H+ + H2O → ammonium + uridine | cytoplasm | 3.5.4.5 | CDD1 | -
r_0315: cytidine kinase (GTP) | cytidine + GTP → CMP + GDP + H+ | cytoplasm | 2.7.1.48 | URK1 | -
r_0138: adenine deaminase | adenine + H+ + H2O → ammonium + hypoxanthine | cytoplasm | 3.5.4.2 | AAH1 | -
r_0139: adenine phosphoribosyltransferase | adenine + PRPP → AMP + diphosphate | cytoplasm | 2.4.2.7 | APT2 or APT1 | 9864350
r_0147: adenylate cyclase | ATP → 3',5'-cyclic AMP + diphosphate | cytoplasm | 4.6.1.1 | CYR1 | -
r_0033: 3',5'-cyclic-nucleotide phosphodiesterase | 3',5'-cyclic AMP + H2O → AMP + H+ | cytoplasm | 3.1.4.17, 3.1.4.53 | PDE1 or PDE2 | -
r_0148: adenylate kinase | AMP + ATP → 2 ADP | cytoplasm | 2.7.4.3 | FAP7 or ADK1 | -
r_0204: Ap4A hydrolase | H2O + P(1),P(4)-bis(5'-adenosyl) tetraphosphate ⇌ 2 ADP + 2 H+ | cytoplasm | 3.6.1.29 | HNT2 | -
r_0785: nicotinate-nucleotide adenylyltransferase | ATP + H+ + nicotinic acid D-ribonucleotide → deamido-NAD(+) + diphosphate | cytoplasm | 2.7.7.1, 2.7.7.18 | NMA2 or NMA1 | 15078171
r_0788: nucleoside diphosphatase | ADP + H2O → AMP + H+ + phosphate | cytoplasm | 3.6.1.5 | YND1 | 10409709
r_0789: nucleoside diphosphatase | GDP + H2O → GMP + H+ + phosphate | cytoplasm | 3.6.1.5 | YND1 | 10409709
r_0790: nucleoside diphosphatase | H2O + UDP → H+ + phosphate + UMP | cytoplasm | 3.6.1.5 | YND1 | 10409709
r_0800: nucleoside diphosphate kinase | ATP + GDP → ADP + GTP | cytoplasm | 2.7.4.6 | YNK1 | -
r_0804: nucleoside triphosphatase | GTP + H2O → GDP + H+ + phosphate | cytoplasm | 3.6.1.5 | FUN12 or DNM1 or YND1 | 10409709
r_0810: nucleoside-diphosphatase (GDP), Golgi | GDP + H2O → GMP + H+ + phosphate | Golgi | 3.6.1.42 | GDA1 | -
r_0811: nucleoside-diphosphate kinase (ATP:UDP) | ATP + UDP → ADP + UTP | cytoplasm | 2.7.4.6 | YNK1 | -
r_0973: ribonucleoside-triphosphate reductase (UTP) | H+ + UTP + TRX1 → dUTP + H2O + TRX1 disulphide | cytoplasm | - | TRX2 | -
r_0364: dUTP diphosphatase | dUTP + H2O → diphosphate + dUMP + H+ | cytoplasm | 3.6.1.23 | HAM1 or DUT1 | -
r_1045: thymidylate synthase | 5,10-methylenetetrahydrofolate + dUMP → dihydrofolic acid + dTMP | cytoplasm | 2.1.1.45 | CDC21 | -
r_0363: dTMP kinase | ATP + dTMP → ADP + dTDP | cytoplasm | 2.7.4.9 | CDC8 | -
r_0799: nucleoside diphosphate kinase | ATP + dTDP → ADP + dTTP | cytoplasm | 2.7.4.6 | YNK1 | -
r_4268: dTTP diphosphohydrolase | dTTP + H2O → diphosphate + dTMP + H+ | cytoplasm | 3.6.1.9 | HAM1 | -
r_1617: 5'-nucleotidase (dTMP) | dTMP + H2O → phosphate + thymidine | cytoplasm | - | - | -
r_2074: thymidine kinase (ATP:thymidine) | ATP + thymidine → ADP + dTMP + H+ | cytoplasm | - | - | -
r_1079: uridylate kinase (dUMP) | ATP + dUMP → ADP + dUDP | cytoplasm | 2.7.4.14 | URA6 | -
r_0803: nucleoside diphosphate kinase | ATP + dUDP ⇌ ADP + dUTP | cytoplasm | 2.7.4.6 | YNK1 | -
r_1618: 5'-nucleotidase (dUMP) | dUMP + H2O → 2'-deoxyuridine + phosphate | cytoplasm | - | - | -
r_1734: deoxyuridine kinase (ATP:deoxyuridine) | 2'-deoxyuridine + ATP → ADP + dUMP + H+ | cytoplasm | - | - | -
r_0970: ribonucleoside-triphosphate reductase (ATP) | ATP + H+ + TRX1 → dATP + H2O + TRX1 disulphide | cytoplasm | - | TRX2 | -
r_1723: dATP deamination | dATP + H+ + H2O → ammonium + dITP | cytoplasm | - | - | -
r_4266: Inosine triphosphate pyrophosphatase (ITPase) (Inosine triphosphatase) (EC 3.6.1.9) (Hydroxylaminopurine sensitivity protein 1) (Non-canonical purine NTP pyrophosphatase) (Non-standard purine NTP pyrophosphatase) (Nucleoside-triphosphate diphosphatase) (Nucleoside-triphosphate pyrophosphatase) (NTPase) | dATP + H2O → dAMP + diphosphate + H+ | cytoplasm | 3.6.1.9 | HAM1 | -
r_1614: 5'-nucleotidase (dAMP) | dAMP + H2O → 2'-deoxyadenosine + phosphate | cytoplasm | - | - | -
r_0328: deoxyadenosine deaminase | 2'-deoxyadenosine + H+ + H2O → 2'-deoxyinosine + ammonium | cytoplasm | 3.5.4.2 | AAH1 | -
r_1729: deoxyadenylate kinase | ATP + dAMP ⇌ ADP + dADP | cytoplasm | - | FAP7 | -
r_0796: nucleoside diphosphate kinase | ATP + dADP → ADP + dATP | cytoplasm | 2.7.4.6 | YNK1 | -
r_0972: ribonucleoside-triphosphate reductase (GTP) | GTP + H+ + TRX1 → dGTP + H2O + TRX1 disulphide | cytoplasm | - | TRX2 | -
r_1975: nucleoside-triphosphatase (dGTP) | dGTP + H2O → dGDP + H+ + phosphate | cytoplasm | - | - | -
r_0330: deoxyguanylate kinase (dGMP:ATP) | ATP + dGMP ⇌ ADP + dGDP | cytoplasm | 2.7.4.8 | GUK1 | -
r_0798: nucleoside diphosphate kinase | ATP + dGDP → ADP + dGTP | cytoplasm | 2.7.4.6 | YNK1 | -
r_4267: 2'-Deoxyguanosine 5'-triphosphate diphosphohydrolase | dGTP + H2O → dGMP + diphosphate + H+ | cytoplasm | 3.6.1.9 | HAM1 | -
r_1616: 5'-nucleotidase (dGMP) | dGMP + H2O → 2'-deoxyguanosine + phosphate | cytoplasm | - | - | -
r_1974: nucleoside-diphosphatase (dGDP) | dGDP + H2O → dGMP + H+ + phosphate | cytoplasm | - | - | -
r_0974: ribonucleotide reductase | ADP + H+ + TRX1 → dADP + H2O + TRX1 disulphide | cytoplasm | 1.17.4.1 | RNR1 or RNR4 or RNR3 or RNR2 | -
r_0975: ribonucleotide reductase | ADP + H+ + TRX1 → dADP + H2O + TRX1 disulphide | nucleus | 1.17.4.1 | RNR1 or RNR4 or RNR3 or RNR2 | -
r_0977: ribonucleotide reductase | CDP + H+ + TRX1 → dCDP + H2O + TRX1 disulphide | nucleus | 1.17.4.1 | RNR1 or RNR4 or RNR3 or RNR2 | -
r_0978: ribonucleotide reductase | GDP + H+ + TRX1 → dGDP + H2O + TRX1 disulphide | cytoplasm | 1.17.4.1 | RNR1 or RNR4 or RNR3 or RNR2 | -
r_0979: ribonucleotide reductase | GDP + H+ + TRX1 → dGDP + H2O + TRX1 disulphide | nucleus | 1.17.4.1 | RNR1 or RNR4 or RNR3 or RNR2 | -
r_1080: uridylate kinase (dUMP) | ATP + dUMP → ADP + dUDP | nucleus | 2.7.4.14 | URA6 | -
r_1613: 5'-nucleotidase (AMP) | AMP + H2O → adenosine + phosphate | cytoplasm | - | - | -
r_0140: adenosine deaminase | adenosine + H+ + H2O → ammonium + inosine | cytoplasm | 3.5.4.2 | AAH1 | -
r_0142: adenosine kinase | adenosine + ATP → ADP + AMP + H+ | cytoplasm | 2.7.1.20 | ADO1 | -
r_1615: 5'-nucleotidase (dCMP) | dCMP + H2O → deoxycytidine + phosphate | cytoplasm | - | - | -
r_0329: deoxycytidine deaminase | deoxycytidine + H+ + H2O → 2'-deoxyuridine + ammonium | cytoplasm | 3.5.4.5 | CDD1 | -
r_1690: CMP nucleosidase | CMP + H2O → cytosine + ribose-5-phosphate | cytoplasm | - | - | -
r_0318: cytosine deaminase | cytosine + H+ + H2O → ammonium + uracil | cytoplasm | 3.5.4.1 | FCY1 | -
r_1703: cytidylate kinase (CMP) | ATP + CMP → ADP + CDP | cytoplasm | - | - | -
r_0792: nucleoside diphosphatase | CDP + H2O → CMP + H+ + phosphate | cytoplasm | 3.6.1.5 | YND1 | -
r_0795: nucleoside diphosphate kinase | ATP + CDP → ADP + CTP | cytoplasm | 2.7.4.6 | YNK1 | -
r_0806: nucleoside triphosphatase | CTP + H2O → CDP + H+ + phosphate | cytoplasm | 3.6.1.5 | YND1 | -
r_0976: ribonucleotide reductase | CDP + H+ + TRX1 → dCDP + H2O + TRX1 disulphide | cytoplasm | 1.17.4.1 | RNR1 or RNR4 or RNR3 or RNR2 | -
r_0797: nucleoside diphosphate kinase | ATP + dCDP → ADP + dCTP | cytoplasm | 2.7.4.6 | YNK1 | -
r_0327: dCTP deaminase | dCTP + H+ + H2O → ammonium + dUTP | cytoplasm | 3.5.4.12 | DCD1 | -
r_1704: cytidylate kinase (dCMP) | ATP + dCMP ⇌ ADP + dCDP | cytoplasm | - | - | -
r_0971: ribonucleoside-triphosphate reductase (CTP) | CTP + H+ + TRX1 → dCTP + H2O + TRX1 disulphide | cytoplasm | - | TRX2 | -
r_1722: ATP deamination | ATP + H+ + H2O → ammonium + ITP | cytoplasm | - | - | -
r_0807: nucleoside triphosphatase | H2O + ITP → H+ + IDP + phosphate | cytoplasm | 3.6.1.5 | YND1 | -

Genes: PDE1, PDE2, PHM8, SDT1, ISN1, AAH1, APT2, APT1, ADO1, CYR1, FAP7, ADK1, HNT2, CDD1, URK1, FCY1, DCD1, GUK1, CDC8, HAM1, DUT1, GUD1, HPT1, NMA2, NMA1, YND1, YNK1, FUN12, DNM1, GDA1, PNP1, TRX2, RNR1, RNR4, RNR3, RNR2, CDC21, URA6, FUR1, DAS2, XPT1